One subsystem of Lactobacillus herbarum strain TCF032-E4 (Tjmoutinho/Lactobacillus), a genome-scale metabolic model of Lactiplantibacillus herbarum: 8 reactions and 7 genes.
The model file names no subsystems; reactions are grouped by the subsystem or pathway that their identifiers have in BiGG, VMH, KEGG or MetaCyc, so a group may be only a fragment of its pathway.

1. ATP:thiamine diphosphotransferase, EC 2.7.6.2
   ATP + Thiamin <=> AMP + TPP + H+  (cytosol)
   Genes: 1670446_._3_._peg_._2497

2. ATP:thiamin-phosphate phosphotransferase, EC 2.7.4.16
   ATP + H+ + Thiamine phosphate <=> ADP + TPP  (cytosol)
   Genes: 1670446_._3_._peg_._2558

3. Thiamin hydrolase, EC 3.5.99.2
   H2O + Thiamin => H+ + Toxopyrimidine + 4-Methyl-5--2-hydroxyethyl-thiazole  (cytosol)
   Genes: 1670446_._3_._peg_._588

4. ATP:4-amino-5-hydroxymethyl-2-methylpyrimidine 5-phosphotransferase, EC 2.7.1.49
   ATP + Toxopyrimidine <=> ADP + H+ + 4-Amino-5-phosphomethyl-2-methylpyrimidine  (cytosol)
   Genes: 1670446_._3_._peg_._2820

5. ATP:4-amino-2-methyl-5-phosphomethylpyrimidine phosphotransferase, EC 2.7.4.7
   ATP + H+ + 4-Amino-5-phosphomethyl-2-methylpyrimidine <=> ADP + 4-Amino-2-methyl-5-diphosphomethylpyrimidine  (cytosol)
   Genes: 1670446_._3_._peg_._2820

6. 2-methyl-4-amino-5-hydroxymethylpyrimidine-diphosphate:4-methyl-5-(2-phosphoethyl)-thiazole 2-methyl-4-aminopyridine-5-methenyltransferase, EC 2.5.1.3
   4-Methyl-5--2-phosphoethyl-thiazole + 4-Amino-2-methyl-5-diphosphomethylpyrimidine <=> PPi + Thiamine phosphate  (cytosol)
   Genes: 1670446_._3_._peg_._2821

7. ATP:4-methyl-5-(2-hydroxyethyl)-thiazole 2-phosphotransferase, EC 2.7.1.50
   ATP + 4-Methyl-5--2-hydroxyethyl-thiazole <=> ADP + H+ + 4-Methyl-5--2-phosphoethyl-thiazole  (cytosol)
   Genes: 1670446_._3_._peg_._2819

8. 1-Deoxy-D-xylulose-5-phosphate pyruvate-lyase (carboxylating), EC 2.2.1.7
   Pyruvate + H+ + Glyceraldehyde3-phosphate => CO2 + 1-deoxy-D-xylulose5-phosphate  (cytosol)
   Genes: 1670446_._3_._peg_._1092

Subsystem: Thiamine metabolism